Tyrosine metabolism in Halomonas elongata (strain ATCC 33173 / DSM 2581 / NBRC 15536 / NCIMB 2198 / 1H9)
Subsystem of Path2Models BMID000000140782, a genome-scale metabolic model of Halomonas elongata (strain ATCC 33173 / DSM 2581 / NBRC 15536 / NCIMB 2198 / 1H9). It holds 16 reactions and 30 genes.
The model assigns no subsystems; reactions are grouped by the KEGG pathway of their KEGG reaction, so a group may be only a fragment of its pathway. Arrows are two-way because the pipeline did not curate directions.

1. Succinate-semialdehyde:NADP+ oxidoreductase, EC 1.2.1.16, 1.2.1.79
   2 H(+) + succinate(2-) + NADPH ⇌ 4-oxobutanoate + H2O + NADP(+)  (intracellular)
   Genes: HELO_RS06455 [HELO_2175] or HELO_RS11490 [HELO_3081] or MetaCyc_GJEE_1220_MONOMER or MetaCyc_GJEE_2138_MONOMER or MetaCyc_GJEE_2730_MONOMER

2. Succinate-semialdehyde:NAD+ oxidoreductase, EC 1.2.1.16, 1.2.1.24
   2 H(+) + NADH(2-) + succinate(2-) ⇌ 4-oxobutanoate + H2O + NAD(+)  (intracellular)
   Genes: HELO_RS06455 [HELO_2175] or HELO_RS11490 [HELO_3081]

3. 3,4-dihydroxyphenylethyleneglycol:NAD+ oxidoreductase, EC 1.1.1.1
   3,4-dihydroxyphenylethyleneglycol + NAD(+) ⇌ H(+) + NADH(2-) + 3,4-dihydroxymandelaldehyde  (intracellular)
   Genes: adhP [HELO_2818] or HELO_RS13555 [HELO_3466] or MetaCyc_GJEE_42_MONOMER or MetaCyc_GJEE_315_MONOMER or MetaCyc_GJEE_190_MONOMER or MetaCyc_GJEE_345_MONOMER or MetaCyc_GJEE_468_MONOMER or MetaCyc_GJEE_1548_MONOMER or MetaCyc_GJEE_1873_MONOMER or MetaCyc_GJEE_1941_MONOMER

4. 3,4-Dihydroxymandelaldehyde:NAD+ oxidoreductase, EC 1.2.1.3, 1.2.1.5
   H(+) + H(+) + NADH(2-) + 3,4-dihydroxymandelate ⇌ 3,4-dihydroxymandelaldehyde + H2O + NAD(+)  (intracellular)
   Genes: MetaCyc_GJEE_1872_MONOMER

5. 4-Hydroxyphenylethanol:NAD+ oxidoreductase, EC 1.1.1.1, 1.1.1.90
   H(+) + NADH(2-) + (4-hydroxyphenyl)acetaldehyde ⇌ 2-(4-hydroxyphenyl)ethanol + NAD(+)  (intracellular)
   Genes: MetaCyc_GJEE_42_MONOMER or MetaCyc_GJEE_315_MONOMER or MetaCyc_GJEE_190_MONOMER or MetaCyc_GJEE_345_MONOMER or MetaCyc_GJEE_468_MONOMER or MetaCyc_GJEE_1548_MONOMER or MetaCyc_GJEE_1873_MONOMER or MetaCyc_GJEE_1941_MONOMER

6. 3,4-Dihydroxyphenylacetaldehyde:NAD+ oxidoreductase, EC 1.2.1.29, 1.2.1.3, 1.2.1.5
   2 H(+) + NADH(2-) + (3,4-dihydroxyphenyl)acetate ⇌ 3,4-dihydroxyphenylacetaldehyde + H2O + NAD(+)  (intracellular)
   Genes: MetaCyc_GJEE_1872_MONOMER

7. 3-Methoxy-4-hydroxyphenylglycolaldehyde:NAD+ oxidoreductase, EC 1.2.1.3, 1.2.1.5
   2 H(+) + NADH(2-) + vanillylmandelate ⇌ 3-methoxy-4-hydroxyphenylglycolaldehyde + H2O + NAD(+)  (intracellular)
   Genes: MetaCyc_GJEE_1872_MONOMER

8. 4-hydroxy-2-oxo-heptandioate succinate semialdehyde-lyase (pyruvate-forming), EC 4.1.2.-, 4.1.2.n4
   4-oxobutanoate + pyruvate ⇌ 4-hydroxy-2-ketopimelate  (intracellular)
   Genes: HELO_RS17695 [HELO_4214] or MetaCyc_GJEE_3296_MONOMER

9. 3-Maleylpyruvate cis-trans-isomerase, EC 5.2.1.2, 5.2.1.4
   3-maleylpyruvate ⇌ 3-fumarylpyruvate  (intracellular)
   Genes: maiA [HELO_1066]

10. Homogentisate:oxygen 1,2-oxidoreductase (decyclizing), EC 1.13.11.5
   H(+) + 4-maleylacetoacetate ⇌ homogentisate + dioxygen  (intracellular)
   Genes: hmgA [HELO_1068] or MetaCyc_GJEE_68_MONOMER

11. 4-Hydroxyphenylpyruvate:oxygen oxidoreductase (hydroxylating,decarboxylating), EC 1.13.11.27
   CO(2) + homogentisate ⇌ 3-(4-hydroxyphenyl)pyruvate + dioxygen  (intracellular)
   Genes: hppD [HELO_2261] or MetaCyc_GJEE_1306_MONOMER

12. L-tyrosine:2-oxoglutarate aminotransferase, EC 2.6.1.1, 2.6.1.5, 2.6.1.57, 2.6.1.9
   2-oxoglutarate + L-tyrosine zwitterion ⇌ 3-(4-hydroxyphenyl)pyruvate + L-glutamate  (intracellular)
   Genes: HELO_RS07290 [HELO_2330] or hisC [HELO_4109] or HELO_RS06840 [HELO_2252]

13. L-Tyrosine:oxygen oxidoreductase (deaminating), EC 1.4.3.2
   H(+) + H2O + dioxygen + L-tyrosine zwitterion ⇌ H(+) + NH4(+) + 3-(4-hydroxyphenyl)pyruvate + hydrogen peroxide  (intracellular)
   Genes: HELO_RS06840 [HELO_2252] or HELO_RS07290 [HELO_2330] or hisC [HELO_4109]

14. L-tyrosine:pyruvate aminotransferase, EC 2.6.1.58
   pyruvate + L-tyrosine zwitterion ⇌ 3-(4-hydroxyphenyl)pyruvate + L-alanine zwitterion  (intracellular)
   Genes: HELO_RS06840 [HELO_2252] or HELO_RS07290 [HELO_2330] or hisC [HELO_4109]

15. 4-Maleylacetoacetate cis-trans-isomerase, EC 5.2.1.2
   4-maleylacetoacetate ⇌ 4-fumarylacetoacetate(2-)  (intracellular)
   Genes: MetaCyc_GJEE_66_MONOMER

16. 4-fumarylacetoacetate fumarylhydrolase, EC 3.7.1.2
   H2O + 4-fumarylacetoacetate(2-) ⇌ H(+) + acetoacetate + fumarate(2-)  (intracellular)
   Genes: HELO_RS00350 [HELO_1067] or MetaCyc_GJEE_67_MONOMER or MetaCyc_GJEE_3079_MONOMER

Genes: hppD, MetaCyc_GJEE_1306_MONOMER, HELO_RS06455, HELO_RS11490, MetaCyc_GJEE_1220_MONOMER, MetaCyc_GJEE_2138_MONOMER, MetaCyc_GJEE_2730_MONOMER, adhP, HELO_RS13555, MetaCyc_GJEE_42_MONOMER, MetaCyc_GJEE_315_MONOMER, MetaCyc_GJEE_190_MONOMER, MetaCyc_GJEE_345_MONOMER, MetaCyc_GJEE_468_MONOMER, MetaCyc_GJEE_1548_MONOMER, MetaCyc_GJEE_1873_MONOMER, MetaCyc_GJEE_1941_MONOMER, maiA, hmgA, MetaCyc_GJEE_68_MONOMER, HELO_RS17695, MetaCyc_GJEE_3296_MONOMER, HELO_RS07290, hisC, HELO_RS06840, HELO_RS00350, MetaCyc_GJEE_67_MONOMER, MetaCyc_GJEE_3079_MONOMER, MetaCyc_GJEE_1872_MONOMER, MetaCyc_GJEE_66_MONOMER